Path2Models BMID000000140660: Pentose phosphate pathway
Organism: Arcobacter butzleri (strain RM4018)
13 reactions and 17 genes.
The model assigns no subsystems; reactions are grouped by the KEGG pathway of their KEGG reaction, so a group may be only a fragment of its pathway. Arrows are two-way because the pipeline did not curate directions.

reaction | equation | compartment | EC | gene rule | PMID
MNXR2184_i: D-fructose-1,6-bisphosphate D-glyceraldehyde-3-phosphate-lyase (glycerone-phosphate-forming) | D-fructofuranose 1,6-bisphosphate(4-) ⇌ D-glyceraldehyde 3-phosphate + glycerone phosphate | intracellular | 4.1.2.13 | fbaA or MetaCyc_GHWO_376_MONOMER | -
MNXR56324_i: Sedoheptulose-7-phosphate:D-glyceraldehyde-3-phosphate glycolaldehyde transferase | sedoheptulose 7-phosphate(2-) + D-glyceraldehyde 3-phosphate ⇌ D-xylulose 5-phosphate(2-) + D-ribose 5-phosphate | intracellular | 2.2.1.1 | tkt or MetaCyc_GHWO_182_MONOMER | -
MNXR55861_i: ATP:D-ribose-5-phosphate diphosphotransferase | H(+) + AMP + 5-phosphoribosyl diphosphate ⇌ ATP + D-ribose 5-phosphate | intracellular | 2.7.6.1 | ABU_RS02410 or MetaCyc_GHWO_481_MONOMER | -
MNXR55894_i: D-ribose-5-phosphate aldose-ketose-isomerase | D-ribulose 5-phosphate(2-) ⇌ D-ribose 5-phosphate | intracellular | 5.3.1.20, 5.3.1.6 | rpiB or MetaCyc_GHWO_633_MONOMER | -
MNXR55844_i: D-Ribose 1,5-phosphomutase | alpha-D-ribose 1-phosphate(2-) ⇌ D-ribose 5-phosphate | intracellular | 5.4.2.2, 5.4.2.7 | ABU_RS04205 | -
MNXR4653_i: D-Ribulose-5-phosphate 3-epimerase | D-xylulose 5-phosphate(2-) ⇌ D-ribulose 5-phosphate(2-) | intracellular | 5.1.3.1 | rpe or MetaCyc_GHWO_858_MONOMER | -
MNXR35646_i: D-Fructose 6-phosphate:D-glyceraldehyde-3-phosphate glycolaldehyde transferase | D-xylulose 5-phosphate(2-) + D-erythrose 4-phosphate(2-) ⇌ D-glyceraldehyde 3-phosphate + beta-D-fructofuranose 6-phosphate(2-) | intracellular | 2.2.1.1 | tkt or MetaCyc_GHWO_182_MONOMER | -
MNXR35645_i: sedoheptulose-7-phosphate:D-glyceraldehyde-3-phosphate glyceronetransferase | D-erythrose 4-phosphate(2-) + beta-D-fructofuranose 6-phosphate(2-) ⇌ sedoheptulose 7-phosphate(2-) + D-glyceraldehyde 3-phosphate | intracellular | 2.2.1.2 | ABU_RS01115 or MetaCyc_GHWO_222_MONOMER | -
MNXR39683_i: D-Fructose-1,6-bisphosphate 1-phosphohydrolase | H2O + D-fructofuranose 1,6-bisphosphate(4-) ⇌ beta-D-fructofuranose 6-phosphate(2-) + phosphate | intracellular | 3.1.3.11 | ABU_RS06095 or MetaCyc_GHWO_1217_MONOMER | -
MNXR35757_i: alpha-D-Glucose 6-phosphate ketol-isomerase | beta-D-fructofuranose 6-phosphate(2-) ⇌ alpha-D-glucose 6-phosphate(2-) | intracellular | 5.3.1.9 | ABU_RS04195 or MetaCyc_GHWO_836_MONOMER | -
MNXR6501_i: alpha-D-Glucose 6-phosphate ketol-isomerase | alpha-D-glucose 6-phosphate(2-) ⇌ beta-D-glucose 6-phosphate(2-) | intracellular | 5.1.3.15, 5.3.1.9 | ABU_RS04195 | -
MNXR39694_i: ATP:D-fructose-6-phosphate 1-phosphotransferase | H(+) + D-fructofuranose 1,6-bisphosphate(4-) + ADP ⇌ ATP + beta-D-fructofuranose 6-phosphate(2-) | intracellular | 2.7.1.11 | ABU_RS06095 | -
MNXR39702_i: ADP:D-fructose-6-phosphate 1-phosphotransferase | H(+) + AMP + D-fructofuranose 1,6-bisphosphate(4-) ⇌ ADP + beta-D-fructofuranose 6-phosphate(2-) | intracellular | 2.7.1.146 | ABU_RS06095 | -